AGORA2 Lachnospiraceae bacterium 6 1 63FAA: Galactose metabolism
Organism: Lachnospiraceae bacterium 6 1 63FAA
4 reactions and 10 genes.
Reactions are grouped by the subsystem they have in other AGORA2 strains.

reaction | equation | compartment | EC | gene rule | PMID
b-galactosidase | H2O + Lactose => D-Galactose + D-glucose | cytoplasm | 3.2.1.23 | HMPREF0992_RS13665 or HMPREF0992_RS07970 or HMPREF0992_RS05860 or HMPREF0992_RS02875 or HMPREF0992_RS04060 or HMPREF0992_RS03500 | -
Galactokinase | ATP + D-Galactose => ADP + D-galactopyranose 1-phosphate + H+ | cytoplasm | 2.7.1.6 | HMPREF0992_RS00415 or HMPREF0992_RS04810 | -
Galactose-1-Phosphate Uridylyltransferase | D-galactopyranose 1-phosphate + H+ + UTP <=> Diphosphate + UDP-D-galactose(2-) | cytoplasm | 2.7.7.10, 2.7.7.64 | HMPREF0992_RS00410 | -
UDPglucose 4-Epimerase | UDPglucose <=> UDP-D-galactose(2-) | cytoplasm | 5.1.3.2 | HMPREF0992_RS08075 | -